ModelinRefCondition_dgdg182_9_12_c (bgoli/cbmpy-dev): Vitamins and Cofactor Biosynthesis
Organism: an organism or community that the file does not name
4 reactions.
The model file names no subsystems; reactions are grouped by the subsystem or pathway that their identifiers have in BiGG, VMH, KEGG or MetaCyc, so a group may be only a fragment of its pathway.

- NADH + 2 Cob(II)yrinate a,c diamide => H+ + NAD+ + 2 Cob(I)yrinate a,c diamide in the cytosol. cob(II)yrinic acid a,c-diamide reductase, no gene assigned.
- CTP + L-Cysteine + D-4'-Phosphopantothenate => H+ + Phosphate + CDP + N-((R)-4-Phosphopantothenoyl)-L-cysteine in the cytosol. phosphopantothenate-cysteine ligase (EC 6.3.2.5), no gene assigned.
- ATP + Adenosyl cobyrinate hexaamide, Adenosylcobyric acid + D-1-Aminopropan-2-ol O-phosphate => ADP + H+ + Adenosyl cobinamide phosphate + Phosphate in the cytosol. adenosylcobinamide-phosphate synthase (EC 6.3.1.10), no gene assigned.
- ATP + Adenosyl cobyrinate hexaamide, Adenosylcobyric acid + 1-Aminopropan-2-ol => ADP + H+ + Phosphate + Adenosyl cobinamide in the cytosol. adenosylcobinamide-phosphate synthase (EC 6.3.1.10), no gene assigned.